coenzyme A biosynthesis I (prokaryotic) in Amedibacillus dolichus DSM 3991
Subsystem of Generated by homology with MetaCyc database (JunGeng/Microbiota-D3), a genome-scale metabolic model of Amedibacillus dolichus DSM 3991. It holds 3 reactions and 2 genes.

- (R)-4'-phosphopantothenate + CTP + L-cysteine -> CMP + diphosphate + H+ + (R)-4'-phosphopantothenoyl-L-cysteine in the system. phosphopantothenoylcysteine synthetase (EC 6.3.2.5), encoded by coaBC [WP_040463614.1].
- H+ + (R)-4'-phosphopantothenoyl-L-cysteine -> CO2 + 4'-phosphopantetheine in the system. phosphopantothenoylcysteine decarboxylase;4'-phosphopantothenoylcysteine decarboxylase (EC 4.1.1.36), encoded by coaBC [WP_040463614.1].
- ATP + 4'-phosphopantetheine + H+ -> 3'-dephospho-CoA + diphosphate in the system. 4'-phosphopantetheine adenylyltransferase;pantetheine-phosphate adenylyltransferase;4'-phosphopantotheine adenylyltransferase (EC 2.7.7.3), encoded by coaD [WP_004797668.1].